One subsystem of 180164.11 (emmamglass/ProbioticsAndWomensHealth), a genome-scale metabolic model of Blautia schinkii: 12 reactions and 15 genes.
The model file names no subsystems; reactions are grouped by the subsystem or pathway that their identifiers have in BiGG, VMH, KEGG or MetaCyc, so a group may be only a fragment of its pathway.
Gene identifiers with a prefix, such as rum:CK1_13040, appear to be sequence matches in KEGG and can belong to other species.

1. Acetolactate Synthase, EC 2.2.1.6
   2 Pyruvate + H+ → ALCTT + CO2  (cytosol)
   Genes: rum:CK1_13040 or rum:CK1_35910 or rum:CK1_30980 or rum:CK1_22030 or rum:CK1_22040

2. 2,3-Dihydroxy-3-Methylbutanoate:Nadp+ Oxidoreductase (Isomerizing), EC 1.1.1.86
   NADPH + H+ + ALCTT ⇌ 2,3-Dihydroxy-isovalerate + NADP  (cytosol)
   Genes: blab:EYS05_17040

3. 2,3-Dihydroxy-3-methylbutanoate hydro-lyase, EC 4.2.1.9
   2,3-Dihydroxy-isovalerate → H2O + 3-Methyl-2-oxobutanoate  (cytosol)
   Genes: blab:EYS05_01140

4. (R)-Pantoate:NADP+ 2-oxidoreductase, EC 1.1.1.169
   NADP + Pantoate ⇌ 2-Dehydropantoate + NADPH + H+  (cytosol)
   Genes: rum:CK1_35670 or sdz:Asd1617_00381 or rum:CK1_25900

5. ATP:pantothenate 4'-phosphotransferase, EC 2.7.1.33, 2.7.1.34
   Pantetheine + ATP ⇌ Phosphopantetheine + ADP + H+  (cytosol)
   Genes: blab:EYS05_14620

6. Pantetheine-Phosphate Adenylyltransferase, EC 2.7.7.3
   Phosphopantetheine + ATP → PPi + Dephospho-CoA  (cytosol)
   Genes: rum:CK1_07790

7. Dephospho-Coa Kinase, EC 2.7.1.24
   ATP + Dephospho-CoA → ADP + CoA + H+  (cytosol)
   Genes: rum:CK1_12130

8. ATP:pantothenate 4'-phosphotransferase, EC 2.7.1.33
   ATP + PAN ⇌ ADP + H+ + 4-phosphopantothenate  (cytosol)
   Genes: blab:EYS05_14620

9. (R)-4'-Phosphopantothenate:L-Cysteine Ligase, EC 6.3.2.5
   4-phosphopantothenate + CTP + L-Cysteine → PPi + CMP + 2 H+ + (R)-4'-Phosphopantothenoyl-L-cysteine  (cytosol)
   Genes: rum:CK1_06150

10. N-[(R)-4'-Phosphopantothenoyl]-L-cysteine carboxy-lyase, EC 4.1.1.36
   (R)-4'-Phosphopantothenoyl-L-cysteine + H+ → CO2 + Phosphopantetheine  (cytosol)
   Genes: rum:CK1_06150

11. ATP:pantothenate 4'-phosphotransferase, EC 2.7.1.33
   N-Pantothenoylcysteine + ATP ⇌ ADP + H+ + (R)-4'-Phosphopantothenoyl-L-cysteine  (cytosol)
   Genes: blab:EYS05_14620

12. CoA:apo-[acyl-carrier-protein] pantetheinephosphotransferase, EC 2.7.8.-, 2.7.8.7
   apo-ACP + CoA ⇌ Adenosine 3-5-bisphosphate + ACP  (cytosol)
   Genes: blab:EYS05_12600

Subsystem: Pantothenate and CoA biosynthesis